Lactobacillus rhamnosus strain Lrh24 (Tjmoutinho/Lactobacillus): Ubiquinone and other terpenoid-quinone biosynthesis
Organism: Lacticaseibacillus rhamnosus
7 reactions and 6 genes.
The model file names no subsystems; reactions are grouped by the subsystem or pathway that their identifiers have in BiGG, VMH, KEGG or MetaCyc, so a group may be only a fragment of its pathway.

1. L-Tyrosine:2-oxoglutarate aminotransferase (rxn00527_c), EC 2.6.1.1, 2.6.1.5, 2.6.1.57
   2-Oxoglutarate + L-Tyrosine ⇌ L-Glutamate + p-hydroxyphenylpyruvate  (cytosol)
   Genes: (47715_._162_._peg_._2679 or 47715_._162_._peg_._827) or (47715_._162_._peg_._1477 or 47715_._162_._peg_._532) or (47715_._162_._peg_._2842 or 47715_._162_._peg_._3260)

2. S-adenosyl-L-methionine:3-(all-trans-octaprenyl)benzene-1,2-diol 2-O-methyltransferase (rxn03395_c), EC 2.1.1.222
   S-Adenosyl-L-methionine + 2-Octaprenyl-6-hydroxyphenol → S-Adenosyl-homocysteine + H+ + 2-Octaprenyl-6-methoxyphenol  (cytosol)

3. all-trans-octaprenyl-diphosphate:4-hydroxybenzoate 3-octaprenyltransferase (rxn03893_c), EC 2.5.1.-, 2.5.1.39
   4-Hydroxybenzoate + Farnesylfarnesylgeraniol → PPi + H+ + 3-Octaprenyl-4-hydroxybenzoate  (cytosol)

4. 3-octaprenyl-4-hydroxybenzoate carboxy-lyase (rxn03393_c), EC 4.1.1.-
   H+ + 3-Octaprenyl-4-hydroxybenzoate → CO2 + 2-Octaprenylphenol  (cytosol)

5. rxn03397_c, EC 2.1.1.201
   S-Adenosyl-L-methionine + 2-Octaprenyl-6-methoxy-1,4-benzoquinone → S-Adenosyl-homocysteine + H+ + 2-Octaprenyl-3-methyl-6-methoxy-1,4-benzoquinone  (cytosol)

6. 2-Octaprenyl-3-methyl-6-methoxy-1,4-benzoquinone ,NADPH2:oxygen oxidoreductase (rxn04139_c), EC 1.14.13.-
   NADPH + O2 + H+ + 2-Octaprenyl-3-methyl-6-methoxy-1,4-benzoquinone → H2O + NADP + 2-Octaprenyl-3-methyl-5-hydroxy-6-methoxy-1,4-benzoquinone  (cytosol)

7. 3-demethylubiquinone-9 3-o-methyltransferase (rxn11946_c), EC 2.1.1.64
   S-Adenosyl-L-methionine + 2-Octaprenyl-3-methyl-5-hydroxy-6-methoxy-1,4-benzoquinone → S-Adenosyl-homocysteine + H+ + Ubiquinone-8  (cytosol)